1496.3080.PATRIC.KEGGprot.bhi (csbl/cdifficile_diet_interactions): Fructose and mannose metabolism
Organism: an organism or community that the file does not name
22 reactions and 77 genes.
The model file names no subsystems; reactions are grouped by the subsystem or pathway that their identifiers have in BiGG, VMH, KEGG or MetaCyc, so a group may be only a fragment of its pathway.
Identifiers like pdc:CDIF630_00884 are KEGG genes, often of other species, which seem to stand in for this genome's matching genes.

- Sorbitol + Protein N-pros-phosphohistidine <=> D-mannitol-1-phosphate + Protein histidine in the cytosol. Protein-N(pai)-phosphohistidine:sugar N(pai)-phosphotransferase (EC 2.7.1.69), encoded by pdc:CDIF630_00884 or cdf:CD630_07640 or cdf:CD630_24180 or cdf:CD630_07670 or pdc:CDIF630_00883 or cdf:CD630_24140 or cdf:CD630_24170.
- NAD + D-mannitol-1-phosphate <=> NADH + H+ + D-fructose-6-phosphate in the cytosol. D-sorbitol-6-phosphate:NAD 2-oxidoreductase (EC 1.1.1.140), encoded by cdf:CD630_07680.
- NAD + D-mannitol-1-phosphate <=> NADH + H+ + 6-O-phosphonato-beta-D-fructofuranose in the cytosol. D-Mannitol-1-Phosphate:Nad+ 5-Oxidoreductase (EC 1.1.1.140), encoded by cdf:CD630_23310.
- ATP + D-Fructose <=> ADP + H+ + 6-O-phosphonato-beta-D-fructofuranose in the cytosol. ATP:D-fructose 6-phosphotransferase (EC 2.7.1.1, 2.7.1.4), encoded by cdf:CD630_18060.
- D-mannose-6-phosphate <=> 6-O-phosphonato-beta-D-fructofuranose in the cytosol. D-mannose-6-phosphate aldose-ketose-isomerase (EC 5.3.1.8), encoded by cdf:CD630_24910 or pyn:PNA2_1456.
- PPi + 6-O-phosphonato-beta-D-fructofuranose <=> Phosphate + H+ + 1,6-di-O-phosphonato-beta-D-fructofuranose in the cytosol. Diphosphate:Beta-D-Fructose-6-Phosphate 1-Phosphotransferase (EC 2.7.1.90), encoded by cdf:CD630_31100.
- D-Fructose + Protein N-pros-phosphohistidine <=> D-fructose-1-phosphate + Protein histidine in the cytosol. Protein-N(pai)-phosphohistidine:sugar N(pai)-phosphotransferase (EC 2.7.1.69), encoded by cdf:CD630_24880 or roc:HF520_02025 or cdf:CD630_25660 or lae:LBAT_0788 or cdf:CD630_30140 or cdf:CD630_02060 or pdc:CDIF630_03417 or cdf:CD630_22690 or cdf:CD630_25670 or gwc:GWCH70_3394 or puf:UFO1_3332 or pdc:CDIF630_03298 or cdc:CD196_2867 or cdf:CD630_30150 or far:ABE41_017920 or cdf:CD630_31340 or bpu:BPUM_0217 or hli:HLI_15845 or tep:TepRe1_2251.
- D-fructose-1-phosphate <=> D-Glyceraldehyde + Glycerone-phosphate in the cytosol. D-Fructose 1-phosphate D-glyceraldehyde-3-phosphate-lyase (EC 4.1.2.13), encoded by cdc:CD196_2932 or cdc:CD196_0388.
- L-Rhamnulose 1-phosphate <=> L-Lactaldehyde + Glycerone-phosphate in the cytosol. L-Rhamnulose-1-phosphate lactaldehyde-lyase (EC 4.1.2.19), encoded by ceu:A7L45_04855.
- L-Fuculose1-phosphate <=> Glycerone-phosphate + L-Lactaldehyde in the cytosol. L-Fuculose-1-Phosphate Lactaldehyde-Lyase (EC 4.1.2.17), encoded by cdf:CD630_00450 or cdf:CD630_22770.
- ATP + D-fructose-1-phosphate <=> ADP + H+ + D-fructose-1,6-bisphosphate in the cytosol. Fructose-1-Phosphate Kinase (EC 2.7.1.56), encoded by cdf:CD630_22700.
- D-Mannitol + Protein N-pros-phosphohistidine <=> 1-O-phosphonato-D-mannitol + Protein histidine in the cytosol. Protein-N(pai)-phosphohistidine:sugar N(pai)-phosphotransferase (EC 2.7.1.69), encoded by dat:HRM2_08670 or cdc:CD196_2177 or cdf:CD630_23320 or esx:ESOMN_v1c03080.
- beta-D-Mannose + Protein N-pros-phosphohistidine <=> D-mannose-6-phosphate + Protein histidine in the cytosol. Protein-N(pai)-phosphohistidine:sugar N(pai)-phosphotransferase (EC 2.7.1.69), encoded by cdf:CD630_32770 or bcl:ABC4073 or bcoa:BF29_3047 or cdf:CD630_10740 or cdf:CD630_02840 or tto:Thethe_01739 or abae:CL176_08740 or pdc:CDIF630_03351 or lalw:BTM29_03550 or cdf:CD630_30700 or cdf:CD630_30670 or cdf:CD630_04910 or cdf:CD630_30690 or cdc:CD196_0451 or lca:LSEI_2776 or lcs:LCBD_0389 or cdf:CD630_32780 or tep:TepRe1_1697 or cdf:CD630_04930 or lzh:D1B17_12095.
- D-Mannose1-phosphate <=> D-mannose-6-phosphate in the cytosol. D-Mannose 6-phosphate 1,6-phosphomutase (EC 5.4.2.8), encoded by lmf:LMOf2365_1901.
- L-Sorbose + Protein N-pros-phosphohistidine <=> L-Sorbose 1P + Protein histidine in the cytosol. Protein-N(pai)-phosphohistidine:sugar N(pai)-phosphotransferase (EC 2.7.1.69), encoded by cdy:F3K33_23370.
- ALPHA-D-GLUCOSE <=> D-Fructose in the cytosol. alpha-D-Glucose aldose-ketose-isomerase (EC 5.3.1.5), encoded by cdf:CD630_30640.
- NAD + Sorbitol <=> NADH + H+ + D-Fructose in the cytosol. D-Glucitol:NAD+ 2-oxidoreductase (EC 1.1.1.124, 1.1.1.138, 1.1.1.14), encoded by cdf:CD630_23230 or cdf:CD630_23240 or cdf:CD630_22790 or cdf:CD630_04900.
- D-Allose 6-phosphate <=> Allulose 6-phosphate in the cytosol. D-Allose-6-Phosphate Aldose-Ketose-Isomerase (EC 5.3.1.-), encoded by hor:Hore_17930 or cdf:CD630_23200 or cdf:CD630_34800.
- D-Mannose1-phosphate + GTP => GDP-mannose + PPi in the cytosol. Mannose-1-Phosphate Guanylyltransferase (EC 2.7.7.13), encoded by ful:C4N20_04100 or pyn:PNA2_1456 or cdf:CD630_27790.
- alpha-L-Rhamnose <=> L-Rhamnulose in the cytosol. L-Rhamnose ketol-isomerase (EC 5.3.1.14), encoded by cbe:Cbei_0446.
- L-Rhamnulose + ATP <=> L-Rhamnulose 1-phosphate + ADP + H+ in the cytosol. ATP:L-rhamnulose 1-phosphotransferase (EC 2.7.1.5), encoded by csr:Cspa_c38180.
- L-Fucose + NAD <=> L-Fucono-1,5-lactone + NADH + H+ in the cytosol. L-fucose:NAD+ 1-oxidoreductase (EC 1.1.1.122), encoded by rxy:Rxyl_3006.